Fatty acid oxidation in Homo sapiens (part 2 of 3)
Subsystem of blankName (saracardoso/Metabolic_Models), a genome-scale metabolic model of Homo sapiens. It holds 455 reactions and 65 genes.

163. Transport of 3-Hydroxyhexadecanoylcoa from Mitochondria into the Cytosol (MAR06491)
   3-Hydroxyhexadecanoyl Coenzyme A [mitochondria] <-> 3-Hydroxyhexadecanoyl Coenzyme A [cytosol]
   Genes: DBI
   Evidence: PMID 20511713, 11859412, 16908521, 8001684

164. Fatty Acid Beta Oxidation (C18->C18Oh), Mitochondrial (MAR05371)
   FAD + H2O + stearoyl-CoA -> FADH2 + (S)-3-Hydroxyoctadecanoyl Coenzyme A  (mitochondria)
   Genes: ACADVL and HADHA
   Evidence: PMID 11751554

165. Transport of (S)-3-Hydroxyoctadecanoyl Coenzyme A from Mitochondria into the Cytosol (MAR06528)
   (S)-3-Hydroxyoctadecanoyl Coenzyme A [mitochondria] <-> (S)-3-Hydroxyoctadecanoyl Coenzyme A [cytosol]
   Genes: DBI
   Evidence: PMID 20511713, 11859412, 16908521, 8001684

166. Beta Oxidation of Fatty Acid (MAR00874), EC 4.2.1.74
   CoA + dihomo-gamma-linolenoyl-CoA + FAD + H2O + NAD+ -> acetyl-CoA + FADH2 + gamma-linolenoyl-CoA + H+ + NADH  (mitochondria)
   Genes: ACADM or ACADS

167. Beta Oxidation of Fatty Acid (MAR00799), EC 4.2.1.74
   5 CoA + gamma-linolenoyl-CoA + 5 H2O + 5 NAD+ + 2 O2 -> 5 acetyl-CoA + 5 H+ + 2 H2O2 + 5 NADH + octanoyl-CoA  (mitochondria)
   Genes: ACADM or ACADS

168. Fatty Acid Beta Oxidation (C18:3->C16:3), Mitochondrial (MAR05358)
   CoA + FAD + gamma-linolenoyl-CoA + H2O + NAD+ -> acetyl-CoA + FADH2 + H+ + NADH + 4,7,10-Hexadecatrienoyl Coenzyme A  (mitochondria)
   Genes: ACADVL and HADHA and HADHB
   Evidence: PMID 20195903, 20490924, 17143551

169. Fatty Acid Beta Oxidation (C16:3->C16:4), Mitochondrial (MAR05195)
   FAD + 4,7,10-Hexadecatrienoyl Coenzyme A -> FADH2 + 2,4,7,10-Hexadecatetraenoyl Coenzyme A  (mitochondria)
   Genes: ACADVL
   Evidence: PMID 17374501

170. Fatty Acid Beta Oxidation (C16:4->C16:3), Mitochondrial (MAR05302)
   H+ + NADPH + 2,4,7,10-Hexadecatetraenoyl Coenzyme A -> NADP+ + 3,7,10-Hexadecatrienoyl Coenzyme A  (mitochondria)
   Genes: DECR1
   Evidence: PMID 7818482

171. Isomerization (C16:3), Mitochondrial (MAR05229)
   3,7,10-Hexadecatrienoyl Coenzyme A -> 2,7,10-Hexadecatrienoyl Coenzyme A  (mitochondria)
   Genes: ECI1
   Evidence: PMID 15351645

172. Fatty Acid Beta Oxidation (C16:3->C14:2), Mitochondrial (MAR05208)
   CoA + H2O + NAD+ + 2,7,10-Hexadecatrienoyl Coenzyme A -> acetyl-CoA + H+ + NADH + 5,8-Tetradecadienoyl Coenzyme A  (mitochondria)
   Genes: HADHA and HADHB
   Evidence: PMID 20195903, 20490924, 17143551

173. Fatty Acid Beta Oxidation (C14:2->C12:2), Mitochondrial (MAR05123)
   CoA + FAD + H2O + NAD+ + 5,8-Tetradecadienoyl Coenzyme A -> acetyl-CoA + FADH2 + H+ + NADH + 3,6-Dodecadienoyl Coenzyme A  (mitochondria)
   Genes: ACADVL and HADHA and HADHB
   Evidence: PMID 20195903, 20490924, 17143551

174. Isomerization (C12:2), Mitochondrial (MAR05075)
   3,6-Dodecadienoyl Coenzyme A -> 2,6-Dodecadienoyl Coenzyme A  (mitochondria)
   Genes: ECI1
   Evidence: PMID 15351645

175. Fatty Acid Beta Oxidation (C12:2->C10:1), Mitochondrial (MAR05072)
   CoA + H2O + NAD+ + 2,6-Dodecadienoyl Coenzyme A -> 4-cis-decenoyl-CoA + acetyl-CoA + H+ + NADH  (mitochondria)
   Genes: ECHS1 and HADH and ACAA2
   Evidence: PMID 20195903, 20490924, 17143551

176. Acyl Coenzyme A Oxidase (MAR04003), EC 1.3.3.6
   4-cis-decenoyl-CoA + O2 -> 2-trans-4-cis-decadienoyl-CoA + H2O2  (mitochondria)
   Genes: ACOX1
   Evidence: PMID 11356164, 7775433 Closed in the default model.

177. Reduction (C10:2->C10:1), Mitochondrial (MAR04970)
   2-trans-4-cis-decadienoyl-CoA + H+ + NADPH -> NADP+ + trans-3-decenoyl-CoA  (mitochondria)
   Genes: DECR1
   Evidence: PMID 7818482

178. Beta Oxidation Fatty Acid (MAR00922), EC 4.2.1.74
   (8Z,11Z,14Z,17Z)-eicosatetraenoyl-CoA + CoA + FAD + H2O + NAD+ -> (6Z,9Z,12Z,15Z)-octadecatetraenoyl-CoA + acetyl-CoA + FADH2 + H+ + NADH  (mitochondria)
   Genes: ACADM or ACADS

179. Beta Oxidation of Fatty Acid (MAR00818), EC 4.2.1.74
   (6Z,9Z,12Z,15Z)-octadecatetraenoyl-CoA + 5 CoA + FAD + 5 H2O + 5 NAD+ -> 5 acetyl-CoA + FADH2 + 5 H+ + 5 NADH + octanoyl-CoA  (mitochondria)
   Genes: ACADM or ACADS

180. Fatty Acid Beta Oxidation (C18:4->C16:4), Mitochondrial (MAR05365)
   (6Z,9Z,12Z,15Z)-octadecatetraenoyl-CoA + CoA + FAD + H2O + NAD+ -> acetyl-CoA + FADH2 + H+ + NADH + 4,7,10,13-Hexadecatetraenoyl Coenzyme A  (mitochondria)
   Genes: ACADVL and HADHA and HADHB
   Evidence: PMID 20195903, 20490924, 17143551

181. Fatty Acid Beta Oxidation (C16:4->C16:5), Mitochondrial (MAR05298)
   FAD + 4,7,10,13-Hexadecatetraenoyl Coenzyme A -> FADH2 + 2,4,7,10,13-Hexadecapentaenoyl Coenzyme A  (mitochondria)
   Genes: ACADVL
   Evidence: PMID 17374501

182. Fatty Acid Beta Oxidation (C16:5->C16:4), Mitochondrial (MAR05312)
   H+ + NADPH + 2,4,7,10,13-Hexadecapentaenoyl Coenzyme A -> NADP+ + 3,7,10,13-Hexadecatetraenoyl Coenzyme A  (mitochondria)
   Genes: DECR1
   Evidence: PMID 7818482

183. Isomerization (C16:4), Mitochondrial (MAR05306)
   3,7,10,13-Hexadecatetraenoyl Coenzyme A -> 2,7,10,13-Hexadecatetraenoyl Coenzyme A  (mitochondria)
   Genes: ECI1
   Evidence: PMID 15351645

184. Fatty Acid Beta Oxidation (C16:4->C14:3), Mitochondrial (MAR05242)
   CoA + H2O + NAD+ + 2,7,10,13-Hexadecatetraenoyl Coenzyme A -> acetyl-CoA + H+ + NADH + 5,8,11-Tetradecatrienoyl Coenzyme A  (mitochondria)
   Genes: HADHA and HADHB
   Evidence: PMID 20195903, 20490924, 17143551

185. Beta Oxidation of Long Chain Fatty Acid (MAR00930), EC 4.2.1.74
   (7Z,10Z,13Z,16Z)-docosatetraenoyl-CoA + CoA + FAD + H2O + NAD+ -> acetyl-CoA + arachidonyl-CoA + FADH2 + H+ + NADH  (mitochondria)
   Genes: ACADM or ACADS

186. Beta Oxidation of Long Chain Fatty Acid (MAR00916), EC 1.3.99.3
   arachidonyl-CoA + 9 CoA + 5 FAD + 9 H2O + 9 NAD+ -> 10 acetyl-CoA + 5 FADH2 + 9 H+ + 9 NADH  (mitochondria)
   Genes: ACADM or ACADS
   Evidence: PMID 2565344, 3035565

187. Beta Oxidation of Long Chain Fatty Acid (MAR00965), EC 4.2.1.74
   (4Z,7Z,10Z,13Z,16Z)-docosapentaenoyl-CoA + CoA + H2O + NAD+ + O2 -> (5Z,8Z,11Z,14Z,17Z)-eicosapentaenoyl-CoA + acetyl-CoA + H+ + H2O2 + NADH  (mitochondria)
   Genes: ACADM or ACADS

188. Beta Oxidation of Fatty Acid (MAR00923), EC 4.2.1.74
   (5Z,8Z,11Z,14Z,17Z)-eicosapentaenoyl-CoA + CoA + H2O + NAD+ -> (6Z,9Z,12Z,15Z)-octadecatetraenoyl-CoA + acetyl-CoA + H+ + NADH  (mitochondria)
   Genes: ACADM or ACADS

189. Beta Oxidation of Long Chain Fatty Acid (MAR00970), EC 4.2.1.74
   (4Z,7Z,10Z,13Z,16Z,19Z)-docosahexaenoyl-CoA + CoA + H2O + NAD+ -> (5Z,8Z,11Z,14Z,17Z)-eicosapentaenoyl-CoA + acetyl-CoA + H+ + NADH  (mitochondria)
   Genes: ACADM or ACADS
   Evidence: PMID 2565344, 3035565

190. Beta Oxidation of Long Chain Fatty Acid (MAR00975), EC 4.2.1.74
   (15Z)-tetracosenoyl-CoA + 3 CoA + 3 H2O + 3 NAD+ + 3 O2 -> 3 acetyl-CoA + 3 H+ + 3 H2O2 + 3 NADH + oleoyl-CoA  (peroxisome)
   Genes: (ACAA1 and HSD17B4 and ACOX1) or (ACAA1 and EHHADH and ACOX1)

191. Acetyl Coenzyme A C-Acyltransferase (MAR03483), EC 2.3.1.16
   3-oxo-all-cis-6,9,12,15,18-tetracosapentaenoyl-CoA + CoA + 2 H+ <-> acetyl-CoA + (7Z,10Z,13Z,16Z)-docosatetraenoyl-CoA  (peroxisome)
   Genes: ACAA1
   Evidence: PMID 11734209

192. Beta Oxidation of Long Chain Fatty Acid (MAR00952), EC 4.2.1.74
   CoA + H2O + NAD+ + O2 + (7Z,10Z,13Z,16Z)-docosatetraenoyl-CoA -> acetyl-CoA + arachidonyl-CoA + H+ + H2O2 + NADH  (peroxisome)
   Genes: (ACAA1 and HSD17B4 and ACOX1) or (ACAA1 and EHHADH and ACOX1)

193. Palmitoyl Coenzyme A:L-Carnitine O-Palmitoyltransferase (MAR02123), EC 2.3.1.21
   arachidonyl-CoA + L-carnitine -> CoA + arachidonyl-carnitine  (peroxisome)
   Genes: CPT1A and CPT2
   Evidence: PMID 1735445, 1988962, 2355017, 6361812, 7892212

194. Beta Oxidation of Long Chain Fatty Acid (MAR00977), EC 4.2.1.74
   (9Z,12Z,15Z,18Z)-tetracosatetraenoyl-CoA + CoA + H2O + NAD+ + O2 -> acetyl-CoA + H+ + H2O2 + NADH + (7Z,10Z,13Z,16Z)-docosatetraenoyl-CoA  (peroxisome)
   Genes: (ACAA1 and HSD17B4 and ACOX1) or (ACAA1 and EHHADH and ACOX1)

195. Beta Oxidation of Long Chain Fatty Acid (MAR00978), EC 4.2.1.74
   (9Z,12Z,15Z,18Z,21Z)-tetracosapentaenoyl-CoA + CoA + H2O + NAD+ + O2 -> acetyl-CoA + H+ + H2O2 + NADH + (7Z,10Z,13Z,16Z,19Z)-docosapentaenoyl-CoA  (peroxisome)
   Genes: (ACAA1 and HSD17B4 and ACOX1) or (ACAA1 and EHHADH and ACOX1)

196. Beta Oxidation of Long Chain Fatty Acid (MAR00982), EC 4.2.1.74
   (6Z,9Z,12Z,15Z,18Z)-tetracosapentaenoyl-CoA + CoA + H2O + NAD+ + O2 -> (4Z,7Z,10Z,13Z,16Z)-docosapentaenoyl-CoA + acetyl-CoA + H+ + H2O2 + NADH  (peroxisome)
   Genes: (ACAA1 and HSD17B4 and ACOX1) or (ACAA1 and EHHADH and ACOX1)

197. Beta Oxidation of Long Chain Fatty Acid (MAR00968), EC 4.2.1.74
   (4Z,7Z,10Z,13Z,16Z)-docosapentaenoyl-CoA + CoA + H2O + NAD+ + O2 -> acetyl-CoA + H+ + H2O2 + NADH + (5Z,8Z,11Z,14Z,17Z)-eicosapentaenoyl-CoA  (peroxisome)
   Genes: (ACAA1 and HSD17B4 and ACOX1) or (ACAA1 and EHHADH and ACOX1)

198. Beta Oxidation of Long Chain Fatty Acid (MAR00927), EC 4.2.1.74
   CoA + H2O + NAD+ + (5Z,8Z,11Z,14Z,17Z)-eicosapentaenoyl-CoA -> acetyl-CoA + H+ + NADH + (6Z,9Z,12Z,15Z)-octadecatetraenoyl-CoA  (peroxisome)
   Genes: (ACAA1 and EHHADH and ACOX1) or (ACAA1 and HSD17B4 and ACOX1)

199. Beta Oxidation of Long Chain Fatty Acid (MAR00833), EC 4.2.1.74
   5 CoA + 5 H2O + 5 NAD+ + O2 + (6Z,9Z,12Z,15Z)-octadecatetraenoyl-CoA -> 5 acetyl-CoA + 5 H+ + H2O2 + 5 NADH + octanoyl-CoA  (peroxisome)
   Genes: (ACAA1 and HSD17B4 and ACOX1) or (ACAA1 and EHHADH and ACOX1)

200. Fatty Acid Beta Oxidation (C8->C6), Peroxisomal (MAR06344)
   CoA + H2O + NAD+ + O2 + octanoyl-CoA -> acetyl-CoA + H+ + H2O2 + hexanoyl-CoA + NADH  (peroxisome)
   Genes: ACAA1 and EHHADH and HSD17B4 and ACOX1
   Evidence: PMID 11411544 Closed in the default model.

201. Fatty Acid Beta Oxidation (C6->C4), Peroxisomal (MAR06284)
   CoA + H2O + hexanoyl-CoA + NAD+ + O2 -> acetyl-CoA + butyryl-CoA + H+ + H2O2 + NADH  (peroxisome)
   Genes: ACAA1 and EHHADH and HSD17B4 and ACOX1
   Evidence: PMID 11356164 Closed in the default model.

202. Acylcoa Hydrolase, Peroxisome (MAR10377)
   H2O + hexanoyl-CoA -> CoA + H+ + Hexanoate (N-C6:0)  (peroxisome) Closed in the default model.

203. Fatty Acid Beta Oxidation (C18:4->C16:4), Peroxisomal (MAR05366)
   CoA + H2O + NAD+ + O2 + (6Z,9Z,12Z,15Z)-octadecatetraenoyl-CoA -> acetyl-CoA + H+ + H2O2 + NADH + 4,7,10,13-Hexadecatetraenoyl Coenzyme A  (peroxisome)
   Genes: ACAA1 and EHHADH and HSD17B4 and ACOX1
   Evidence: PMID 20558530 Closed in the default model.

204. Fatty Acid Beta Oxidation (C16:4->C16:5), Peroxisomal (MAR05300)
   O2 + 4,7,10,13-Hexadecatetraenoyl Coenzyme A -> H2O2 + 2,4,7,10,13-Hexadecapentaenoyl Coenzyme A  (peroxisome)
   Genes: ACOX1
   Evidence: PMID 18536048, 17458872 Closed in the default model.

205. Fatty Acid Beta Oxidation (C16:5->C16:4), Peroxisomal (MAR05321)
   H+ + NADPH + 2,4,7,10,13-Hexadecapentaenoyl Coenzyme A -> NADP+ + 3,7,10,13-Hexadecatetraenoyl Coenzyme A  (peroxisome)
   Genes: DECR2
   Evidence: PMID 11514237 Closed in the default model.

206. Isomerization (C16:4), Peroxisomal (MAR05309)
   3,7,10,13-Hexadecatetraenoyl Coenzyme A -> 2,7,10,13-Hexadecatetraenoyl Coenzyme A  (peroxisome)
   Genes: EHHADH or ECI2
   Evidence: PMID 1495956, 2303409, 10419495, 3582650 Closed in the default model.

207. Fatty Acid Beta Oxidation (C16:4->C14:3), Peroxisomal (MAR05256)
   CoA + H2O + NAD+ + 2,7,10,13-Hexadecatetraenoyl Coenzyme A -> acetyl-CoA + H+ + NADH + 5,8,11-Tetradecatrienoyl Coenzyme A  (peroxisome)
   Genes: ACAA1 and EHHADH and HSD17B4
   Evidence: PMID 7876265, 20558530 Closed in the default model.

208. Fatty Acid Beta Oxidation (C14:3->C12:3), Peroxisomal (MAR05178)
   CoA + H2O + NAD+ + O2 + 5,8,11-Tetradecatrienoyl Coenzyme A -> acetyl-CoA + H+ + H2O2 + NADH + 3,6,9-Dodecatrienoyl Coenzyme A  (peroxisome)
   Genes: ACAA1 and EHHADH and HSD17B4 and ACOX1
   Evidence: PMID 20558530 Closed in the default model.

209. Isomerization (C12:3), Peroxisomal (MAR05093)
   3,6,9-Dodecatrienoyl Coenzyme A -> 2,6,9-Dodecatrienoyl Coenzyme A  (peroxisome)
   Genes: EHHADH or ECI2
   Evidence: PMID 1495956, 2303409, 10419495, 3582650 Closed in the default model.

210. Fatty Acid Beta Oxidation (C12:3->C10:2), Peroxisomal (MAR05086)
   CoA + H2O + NAD+ + 2,6,9-Dodecatrienoyl Coenzyme A -> acetyl-CoA + H+ + NADH + 4,7-Decadienoyl Coenzyme A  (peroxisome)
   Genes: ACAA1 and EHHADH and HSD17B4
   Evidence: PMID 20558530, 20064629 Closed in the default model.

211. Fatty Acid Beta Oxidation (C10:2->C10:3), Peroxisomal (MAR04981)
   O2 + 4,7-Decadienoyl Coenzyme A -> H2O2 + 2,4,7-Decatrienoyl Coenzyme A  (peroxisome)
   Genes: ACOX1
   Evidence: PMID 18536048, 17458872 Closed in the default model.

212. Fatty Acid Beta Oxidation (C10:3->C10:2), Peroxisomal (MAR05017)
   H+ + NADPH + 2,4,7-Decatrienoyl Coenzyme A -> NADP+ + 3,7-Decadienoyl Coenzyme A  (peroxisome)
   Genes: DECR2
   Evidence: PMID 11514237 Closed in the default model.

213. Isomerization (C10:2), Peroxisomal (MAR04991)
   3,7-Decadienoyl Coenzyme A -> 2,7-Decadienoyl Coenzyme A  (peroxisome)
   Genes: EHHADH or ECI2
   Evidence: PMID 1495956, 2303409, 10419495, 3582650 Closed in the default model.

214. Fatty Acid Beta Oxidation (C10:2->C8:1), Peroxisomal (MAR04987)
   CoA + H2O + NAD+ + 2,7-Decadienoyl Coenzyme A -> acetyl-CoA + H+ + NADH + 5-Octenoyl Coenzyme A  (peroxisome)
   Genes: ACAA1 and EHHADH and HSD17B4
   Evidence: PMID 20558530 Closed in the default model.

215. Fatty Acid Beta Oxidation (C8:1->C6:1), Peroxisomal (MAR06322)
   CoA + H2O + NAD+ + O2 + 5-Octenoyl Coenzyme A -> acetyl-CoA + H+ + H2O2 + NADH + 3-Hexenoyl Coenzyme A  (peroxisome)
   Genes: ACAA1 and EHHADH and HSD17B4 and ACOX1
   Evidence: PMID 20558530 Closed in the default model.

216. Isomerization (C6:1), Peroxisomal (MAR06282)
   3-Hexenoyl Coenzyme A -> (2E)-hexenoyl-CoA  (peroxisome)
   Genes: EHHADH or ECI2
   Evidence: PMID 1495956, 2303409, 10419495, 3582650 Closed in the default model.

217. Fatty Acid Beta Oxidation (C6:1->C4:0), Peroxisomal (MAR06280)
   (2E)-hexenoyl-CoA + CoA + H2O + NAD+ -> acetyl-CoA + butyryl-CoA + H+ + NADH  (peroxisome)
   Genes: ACAA1 and EHHADH and HSD17B4
   Evidence: PMID 20064629 Closed in the default model.

218. Fatty Acid Beta Oxidation (C22:5->C22:6), Peroxisomal (MAR05382)
   (4Z,7Z,10Z,13Z,16Z)-docosapentaenoyl-CoA + O2 -> H2O2 + 2,4,7,10,13,16-Docosahexenoyl Coenzyme A  (peroxisome)
   Genes: ACOX1
   Evidence: PMID 18536048, 17458872 Closed in the default model.

219. Fatty Acid Beta Oxidation (C22:6->C22:5), Peroxisomal (MAR05405)
   H+ + NADPH + 2,4,7,10,13,16-Docosahexenoyl Coenzyme A -> NADP+ + 3,7,10,13,16-Docosapentenoyl Coenzyme A  (peroxisome)
   Genes: DECR2
   Evidence: PMID 11514237 Closed in the default model.

220. Isomerization (C22:5), Peroxisomal (MAR05402)
   3,7,10,13,16-Docosapentenoyl Coenzyme A -> 2,7,10,13,16-Docosapentenoyl Coenzyme A  (peroxisome)
   Genes: EHHADH or ECI2
   Evidence: PMID 1495956, 2303409, 10419495, 3582650 Closed in the default model.

221. Fatty Acid Beta Oxidation (C22:5->C20:4), Peroxisomal (MAR05379)
   CoA + H2O + NAD+ + 2,7,10,13,16-Docosapentenoyl Coenzyme A -> acetyl-CoA + H+ + NADH + 5,8,11,14-Eicosatetraenoyl Coenzyme A  (peroxisome)
   Genes: ACAA1 and EHHADH and HSD17B4
   Evidence: PMID 20064629 Closed in the default model.

222. Fatty Acid Beta Oxidation (C20:4->C20:5), Peroxisomal (MAR05374)
   O2 + 5,8,11,14-Eicosatetraenoyl Coenzyme A -> H2O2 + 2,5,8,11,14-Eicosapentaenoyl Coenzyme A  (peroxisome)
   Genes: ACOX1
   Evidence: PMID 18536048, 17458872 Closed in the default model.

223. Fatty Acid Beta Oxidation (C20:5->C18:4), Peroxisomal (MAR05375)
   CoA + H2O + NAD+ + 2,5,8,11,14-Eicosapentaenoyl Coenzyme A -> acetyl-CoA + H+ + NADH + 3,6,9,12-Octadecatetraenoyl Coenzyme A  (peroxisome)
   Genes: ACAA1 and EHHADH and HSD17B4
   Evidence: PMID 20064629 Closed in the default model.

224. Isomerization (C18:4), Peroxisomal (MAR05368)
   3,6,9,12-Octadecatetraenoyl Coenzyme A -> 2,6,9,12-Octadecatetraenoyl Coenzyme A  (peroxisome)
   Genes: EHHADH or ECI2
   Evidence: PMID 1495956, 2303409, 10419495, 3582650 Closed in the default model.

225. Fatty Acid Beta Oxidation (C18:4->C16:3), Peroxisomal (MAR05364)
   CoA + H2O + NAD+ + 2,6,9,12-Octadecatetraenoyl Coenzyme A -> acetyl-CoA + H+ + NADH + 4,7,10-Hexadecatrienoyl Coenzyme A  (peroxisome)
   Genes: ACAA1 and EHHADH and HSD17B4
   Evidence: PMID 20064629 Closed in the default model.

226. Fatty Acid Beta Oxidation (C16:3->C16:4), Peroxisomal (MAR05196)
   O2 + 4,7,10-Hexadecatrienoyl Coenzyme A -> H2O2 + 2,4,7,10-Hexadecatetraenoyl Coenzyme A  (peroxisome)
   Genes: ACOX1
   Evidence: PMID 18536048, 17458872 Closed in the default model.

227. Fatty Acid Beta Oxidation (C16:4->C16:3), Peroxisomal (MAR05293)
   H+ + NADPH + 2,4,7,10-Hexadecatetraenoyl Coenzyme A -> NADP+ + 3,7,10-Hexadecatrienoyl Coenzyme A  (peroxisome)
   Genes: DECR2
   Evidence: PMID 11514237 Closed in the default model.

228. Isomerization (C16:3), Peroxisomal (MAR05235)
   3,7,10-Hexadecatrienoyl Coenzyme A -> 2,7,10-Hexadecatrienoyl Coenzyme A  (peroxisome)
   Genes: EHHADH or ECI2
   Evidence: PMID 1495956, 2303409, 10419495, 3582650 Closed in the default model.

229. Fatty Acid Beta Oxidation (C16:3->C14:2), Peroxisomal (MAR05193)
   CoA + H2O + NAD+ + 2,7,10-Hexadecatrienoyl Coenzyme A -> acetyl-CoA + H+ + NADH + 5,8-Tetradecadienoyl Coenzyme A  (peroxisome)
   Genes: ACAA1 and EHHADH and HSD17B4
   Evidence: PMID 20558530 Closed in the default model.

230. Fatty Acid Beta Oxidation (C14:2->C12:2), Peroxisomal (MAR05175)
   CoA + H2O + NAD+ + O2 + 5,8-Tetradecadienoyl Coenzyme A -> acetyl-CoA + H+ + H2O2 + NADH + 3,6-Dodecadienoyl Coenzyme A  (peroxisome)
   Genes: ACAA1 and EHHADH and HSD17B4 and ACOX1
   Evidence: PMID 20558530 Closed in the default model.

231. Isomerization (C12:2), Peroxisomal (MAR05081)
   3,6-Dodecadienoyl Coenzyme A -> 2,6-Dodecadienoyl Coenzyme A  (peroxisome)
   Genes: EHHADH or ECI2
   Evidence: PMID 1495956, 2303409, 10419495, 3582650 Closed in the default model.

232. Fatty Acid Beta Oxidation (C12:2->C10:1), Peroxisomal (MAR06483)
   CoA + H2O + NAD+ + 2,6-Dodecadienoyl Coenzyme A -> 4-cis-decenoyl-CoA + acetyl-CoA + H+ + NADH  (peroxisome)
   Genes: ACAA1 and EHHADH and HSD17B4
   Evidence: PMID 20558530 Closed in the default model.

233. RE1519X (MAR02818), EC 1.3.99.13
   4-cis-decenoyl-CoA + FAD -> 2-trans-4-cis-decadienoyl-CoA + FADH2  (peroxisome)
   Genes: ACOX3 or ACOX1
   Evidence: PMID 10407780, 11356167, 8973539 Closed in the default model.

234. Fatty Acid Beta Oxidation (C10:2->C10:1), Peroxisomal (MAR04974)
   2-trans-4-cis-decadienoyl-CoA + H+ + NADPH -> NADP+ + trans-3-decenoyl-CoA  (peroxisome)
   Genes: DECR2
   Evidence: PMID 11514237 Closed in the default model.

235. Fatty Acid Beta Oxidation (C10:1->C10:2), Peroxisomal (MAR04966)
   4-cis-decenoyl-CoA + O2 -> 2-trans-4-cis-decadienoyl-CoA + H2O2  (peroxisome)
   Genes: ACOX1
   Evidence: PMID 18536048, 17458872 Closed in the default model.

236. Beta Oxidation of Long Chain Fatty Acid (MAR01001), EC 4.2.1.74
   (6Z,9Z,12Z,15Z,18Z,21Z)-tetracosahexaenoyl-CoA + CoA + H2O + NAD+ + O2 -> (4Z,7Z,10Z,13Z,16Z,19Z)-docosahexaenoyl-CoA + acetyl-CoA + H+ + H2O2 + NADH  (peroxisome)
   Genes: (ACAA1 and HSD17B4 and ACOX1) or (ACAA1 and EHHADH and ACOX1)

237. Beta Oxidation of Long Chain Fatty Acid (MAR00972), EC 4.2.1.74
   (4Z,7Z,10Z,13Z,16Z,19Z)-docosahexaenoyl-CoA + CoA + H2O + NAD+ -> acetyl-CoA + H+ + NADH + (5Z,8Z,11Z,14Z,17Z)-eicosapentaenoyl-CoA  (peroxisome)
   Genes: (ACAA1 and HSD17B4 and ACOX1) or (ACAA1 and EHHADH and ACOX1)

238. Beta Oxidation of Long Chain Fatty Acid (MAR01005), EC 4.2.1.74
   CoA + H2O + hexacosanoyl-CoA + NAD+ + O2 -> acetyl-CoA + H+ + H2O2 + NADH + tetracosanoyl-CoA  (peroxisome)
   Genes: (ACAA1 and HSD17B4 and ACOX1) or (ACAA1 and EHHADH and ACOX1)

239. Beta Oxidation of Long Chain Fatty Acid (MAR00974), EC 4.2.1.74
   2 CoA + 2 H2O + 2 NAD+ + 2 O2 + tetracosanoyl-CoA -> 2 acetyl-CoA + eicosanoyl-CoA + 2 H+ + 2 H2O2 + 2 NADH  (peroxisome)
   Genes: (ACAA1 and HSD17B4 and ACOX1) or (ACAA1 and EHHADH and ACOX1)

240. Beta Oxidation of Long Chain Fatty Acid (MAR00872), EC 4.2.1.74
   CoA + eicosanoyl-CoA + H2O + NAD+ + O2 -> acetyl-CoA + H+ + H2O2 + NADH + stearoyl-CoA  (peroxisome)
   Genes: (ACAA1 and HSD17B4 and ACOX1) or (ACAA1 and EHHADH and ACOX1)

241. Beta Oxidation of Long Chain Fatty Acid (MAR00777), EC 2.3.1.16
   CoA + H2O + NAD+ + O2 + stearoyl-CoA -> acetyl-CoA + H+ + H2O2 + NADH + palmitoyl-CoA  (peroxisome)
   Genes: (ACAA1 and HSD17B4 and ACOX1) or (ACAA1 and EHHADH and ACOX1)

242. Beta Oxidation of Long Chain Fatty Acid (MAR00759), EC 4.2.1.74
   4 CoA + 4 H2O + 4 NAD+ + 4 O2 + palmitoyl-CoA -> 4 acetyl-CoA + 4 H+ + 4 H2O2 + 4 NADH + octanoyl-CoA  (peroxisome)
   Genes: (ACAA1 and HSD17B4 and ACOX1) or (ACAA1 and EHHADH and ACOX1)

243. Palmitoyl Coenzyme A:L-Carnitine O-Palmitoyltransferase (MAR02121), EC 2.3.1.21
   L-carnitine + palmitoyl-CoA <-> CoA + L-palmitoylcarnitine  (peroxisome)
   Genes: CPT1A and CPT2
   Evidence: PMID 1735445, 1988962, 2355017, 6361812, 7892212

244. Fatty Acid Beta Oxidation (C16->C14), Peroxisomal (MAR05327)
   CoA + H2O + NAD+ + O2 + palmitoyl-CoA -> acetyl-CoA + H+ + H2O2 + myristoyl-CoA + NADH  (peroxisome)
   Genes: ACAA1 and EHHADH and HSD17B4 and ACOX1
   Evidence: PMID 11411544, 7876265 Closed in the default model.

245. Fatty Acid Beta Oxidation (C14->C12), Peroxisomal (MAR05180)
   CoA + H2O + myristoyl-CoA + NAD+ + O2 -> acetyl-CoA + H+ + H2O2 + lauroyl-CoA + NADH  (peroxisome)
   Genes: ACAA1 and EHHADH and HSD17B4 and ACOX1
   Evidence: PMID 11411544 Closed in the default model.

246. Fatty Acid Beta Oxidation (C12->C10), Peroxisomal (MAR05097)
   CoA + H2O + lauroyl-CoA + NAD+ + O2 -> acetyl-CoA + decanoyl-CoA + H+ + H2O2 + NADH  (peroxisome)
   Genes: ACAA1 and EHHADH and HSD17B4 and ACOX1
   Evidence: PMID 11411544

247. Fatty Acid Beta Oxidation (C10->C8), Peroxisomal (MAR05025)
   CoA + decanoyl-CoA + H2O + NAD+ + O2 -> acetyl-CoA + H+ + H2O2 + NADH + octanoyl-CoA  (peroxisome)
   Genes: ACAA1 and EHHADH and HSD17B4 and ACOX1
   Evidence: PMID 11411544

248. Fatty Acid Beta Oxidation (C24->C22), Peroxisomal (MAR05431)
   CoA + H2O + NAD+ + O2 + tetracosanoyl-CoA -> acetyl-CoA + docosanoyl-CoA + H+ + H2O2 + NADH  (peroxisome)
   Genes: ACAA1 and EHHADH and HSD17B4 and ACOX1
   Evidence: PMID 2117919 Closed in the default model.

249. Fatty Acid Beta Oxidation (C22->C20), Peroxisomal (MAR05421)
   CoA + docosanoyl-CoA + H2O + NAD+ + O2 -> acetyl-CoA + eicosanoyl-CoA + H+ + H2O2 + NADH  (peroxisome)
   Genes: ACAA1 and EHHADH and HSD17B4 and ACOX1
   Evidence: PMID 11124748

250. Heptadecanoate Transport into the Mitochondria (MAR01452), EC 1.1.1.88
   heptadecanoylcarnitine [cytosol] -> heptadecanoylcarnitine [mitochondria]
   Genes: SLC25A20
   Evidence: PMID 14598172 Closed in the default model.

251. Lecithin-Cholesterol Acyltransferase (MAR01475), EC 2.3.1.43
   cholesterol + PC-LD pool -> cholesterol-ester pool + 2-lysolecithin pool  (extracellular)
   Genes: LCAT
   Evidence: PMID 11435418, 11966470 Closed in the default model.

252. Transport into the Mitochondria (Carnitine) (MAR01486), EC 4.4.1.5
   (6Z,9Z)-octadecadienoylcarnitine [cytosol] -> (6Z,9Z)-octadecadienoylcarnitine [mitochondria]
   Genes: SLC25A20 Closed in the default model.

253. Transport into the Mitochondria (Carnitine) (MAR01487)
   linoleic-carnitine [cytosol] -> linoleic-carnitine [mitochondria]
   Genes: SLC25A20 Closed in the default model.

254. Transport into the Mitochondria (Carnitine) (MAR01492)
   gamma-linolenoylcarnitine [cytosol] -> gamma-linolenoylcarnitine [mitochondria]
   Genes: SLC25A20 Closed in the default model.

255. Transport into the Cytosol from Peroxisome (Carnitine) (MAR01587)
   O-propanoylcarnitine [peroxisome] -> O-propanoylcarnitine [cytosol]
   Evidence: PMID 7654220

256. Transport into the Mitochondria from Cytosol (Carnitine) (MAR01588)
   O-propanoylcarnitine [cytosol] -> O-propanoylcarnitine [mitochondria]
   Genes: SLC25A20
   Evidence: PMID 7654220 Closed in the default model.

257. Pentadecanoate Transport into the Mitochondria (MAR01671), EC 4.2.1.17
   pentadecanoylcarnitine [cytosol] -> pentadecanoylcarnitine [mitochondria]
   Genes: SLC25A20
   Evidence: PMID 14598172 Closed in the default model.

258. Transport into the Mitochondria (Carnitine) (MAR01721), EC 2.4.99.7
   (6Z,9Z,12Z,15Z)-octadecatetraenoylcarnitine [cytosol] <-> (6Z,9Z,12Z,15Z)-octadecatetraenoylcarnitine [mitochondria]
   Genes: SLC25A20

259. Transport into the Mitochondria (Carnitine) (MAR01755)
   (9Z,12Z,15Z,18Z,21Z)-tetracosapentaenoylcarnitine [cytosol] <-> (9Z,12Z,15Z,18Z,21Z)-tetracosapentaenoylcarnitine [mitochondria]
   Genes: SLC25A20

260. Transport into the Mitochondria (Carnitine) (MAR01763), EC 3.6.1.15
   (6Z,9Z,12Z,15Z,18Z)-tetracosapentaenoylcarnitine [cytosol] <-> (6Z,9Z,12Z,15Z,18Z)-tetracosapentaenoylcarnitine [mitochondria]
   Genes: SLC25A20

261. Transport into the Mitochondria (Carnitine) (MAR01775)
   (9Z,12Z,15Z,18Z)-tetracosatetraenoylcarnitine [cytosol] <-> (9Z,12Z,15Z,18Z)-tetracosatetraenoylcarnitine [mitochondria]
   Genes: SLC25A20

262. Transport into the Mitochondria (Carnitine) (MAR01799), EC 1.11.1.7
   (5Z,8Z,11Z,14Z,17Z)-eicosapentaenoylcarnitine [cytosol] <-> (5Z,8Z,11Z,14Z,17Z)-eicosapentaenoylcarnitine [mitochondria]
   Genes: SLC25A20

263. Transport into the Mitochondria (Carnitine) (MAR01814), EC 2.7.1.28
   tetradecenoylcarnitine(5) [cytosol] <-> tetradecenoylcarnitine(5) [mitochondria]
   Genes: SLC25A20

264. Palmitoyl Coenzyme A:L-Carnitine O-Palmitoyltransferase (MAR02122), EC 2.3.1.21
   L-carnitine + linoleoyl-CoA -> CoA + linoleic-carnitine  (peroxisome)
   Genes: CPT1A and CPT2
   Evidence: PMID 1735445, 1988962, 2355017, 6361812, 7892212

265. Long-Chain-Fatty-Acid---Coa Ligase (MAR02310), EC 6.2.1.3
   ATP + CoA + palmitolate -> AMP + PPi + (2E)-hexadecenoyl-CoA  (endoplasmic reticulum)
   Genes: ACSL4 or ACSL3 or ACSBG2 or SLC27A2 or ACSL1 or ACSL6 or ACSL5
   Evidence: PMID 8584017 Closed in the default model.

266. Long-Chain-Fatty-Acid---Coa Ligase (MAR02312), EC 6.2.1.3
   ATP + CoA + palmitolate -> AMP + PPi + (2E)-hexadecenoyl-CoA  (cytosol)
   Genes: ACSL4 or ACSL3 or ACSBG2 or SLC27A2 or ACSL1 or ACSL6 or ACSL5
   Evidence: PMID 8584017 Closed in the default model.

267. Long-Chain-Fatty-Acid---Coa Ligase (MAR02313), EC 6.2.1.3
   ATP + CoA + 8 H+ + stearidonic acid -> AMP + PPi + stearoyl-CoA  (endoplasmic reticulum)
   Genes: ACSL4 or ACSL3 or ACSBG2 or SLC27A2 or ACSL1 or ACSL6 or ACSL5
   Evidence: PMID 8584017

268. Long-Chain-Fatty-Acid---Coa Ligase (MAR02314), EC 6.2.1.3
   ATP + CoA + linolenate -> AMP + gamma-linolenoyl-CoA + PPi  (endoplasmic reticulum)
   Genes: ACSL4 or ACSL3 or ACSBG2 or SLC27A2 or ACSL1 or ACSL6 or ACSL5
   Evidence: PMID 8584017 Closed in the default model.

269. Long-Chain-Acyl Coenzyme A Dehydrogenase (MAR02381), EC 2.3.1.86
   3-oxooleoyl-CoA + CoA -> acetyl-CoA + palmitoleoyl-CoA  (mitochondria)
   Genes: (HADHB and ACAA2) or (ACAA1 and HADHB)

270. RE1516X (MAR02804), EC 1.3.99.13
   FAD + linoleoyl-CoA -> FADH2 + trans,cis,cis-2,9,12-octadecatrienoyl-CoA  (peroxisome)
   Genes: ACOX3 or ACOX1
   Evidence: PMID 10407780, 11356167, 8973539 Closed in the default model.

271. RE1517X (MAR02808), EC 1.3.99.13
   cis,cis-palmito-7,10-dienoyl-CoA + FAD -> FADH2 + trans,cis,cis-2,7,10-hexadecatrienoyl-CoA  (peroxisome)
   Genes: ACOX3 or ACOX1
   Evidence: PMID 10407780, 11356167, 8973539 Closed in the default model.

272. RE1518X (MAR02810), EC 1.3.99.13
   cis,cis-myristo-5,8-dienoyl-CoA + FAD -> FADH2 + trans-2-cis,cis-5,8-tetradecatrienoyl-CoA  (peroxisome)
   Genes: ACOX3 or ACOX1
   Evidence: PMID 10407780, 11356167, 8973539 Closed in the default model.

273. Long-Chain-Fatty-Acid- Coenzyme A Ligase (MAR03273), EC 6.2.1.3
   ATP + CoA + palmitolate -> AMP + palmitoleoyl-CoA + PPi  (mitochondria)
   Genes: ACSL4 or ACSL3 or ACSL1 or ACSL6 or ACSL5
   Evidence: PMID 10479480, 9784915

274. RE2913X (MAR03276), EC 1.3.99.3
   FAD + palmitoleoyl-CoA -> FADH2 + trans,cis-hexadeca-2,9-dienoyl-CoA  (peroxisome)
   Genes: ACOX3 or ACOX1
   Evidence: PMID 1047780, 11135616, 8973539 Closed in the default model.

275. RE2914X (MAR03289), EC 1.3.99.3
   (7Z)-tetradecenoyl-CoA + FAD -> FADH2 + trans,cis-myristo-2,7-dienoyl-CoA  (peroxisome)
   Genes: ACOX3 or ACOX1
   Evidence: PMID 1047780, 11135616, 8973539 Closed in the default model.

276. Acyl Coenzyme A Oxidase (MAR03371), EC 1.3.3.6
   cis,cis-myristo-5,8-dienoyl-CoA + O2 -> H2O2 + trans-2-cis,cis-5,8-tetradecatrienoyl-CoA  (mitochondria)
   Genes: ACOX1
   Evidence: PMID 10407780, 7775433 Closed in the default model.

277. Dodecenoyl Coenzyme A Isomerase (MAR03374), EC 5.3.3.8
   trans-2-cis,cis-5,8-tetradecatrienoyl-CoA <-> (3E,5Z,8Z)-Tetradecatrienoyl Coenzyme A  (mitochondria)
   Genes: EHHADH or ECI1 or ECI2
   Evidence: PMID 10407780, 7775433

278. RE3000M (MAR03376), EC 2.3.1.16
   (3E,5Z,8Z)-Tetradecatrienoyl Coenzyme A <-> Trans-2-Cis,Cis-4,8-Tetradecatrienoyl Coenzyme A  (mitochondria)
   Genes: ECH1
   Evidence: PMID 10407780, 7775433

279. 2,4-Dienoyl Coenzyme A Reductase (NADPH) (MAR03377), EC 1.3.1.34
   H+ + NADPH + Trans-2-Cis,Cis-4,8-Tetradecatrienoyl Coenzyme A <-> NADP+ + Trans-3-Cis-8-Tetradecadienoyl Coenzyme A  (mitochondria)
   Genes: DECR1
   Evidence: PMID 10407780, 7775433

280. Dodecenoyl Coenzyme A Isomerase (MAR03378), EC 5.3.3.8
   Trans-2-Cis-8-Tetradecadienoyl Coenzyme A <-> Trans-3-Cis-8-Tetradecadienoyl Coenzyme A  (mitochondria)
   Genes: EHHADH or ECI1 or ECI2
   Evidence: PMID 10407780, 7775433

281. Enoyl Coenzyme A Hydratase (MAR03379), EC 4.2.1.17
   H2O + Trans-2-Cis-8-Tetradecadienoyl Coenzyme A <-> (3S)-3-Hydroxy-Cis-8-Tetradecenoyl Coenzyme A  (mitochondria)
   Genes: HADHA or EHHADH or ECHS1 or HADHB
   Evidence: PMID 10407780, 7775433

282. 3-Hydroxyacyl Coenzyme A Dehydrogenase (MAR03380), EC 1.1.1.35
   NAD+ + (3S)-3-Hydroxy-Cis-8-Tetradecenoyl Coenzyme A <-> H+ + NADH + 3-Oxo-Cis-8-Tetradecenoyl Coenzyme A  (mitochondria)
   Genes: HSD17B10 or EHHADH or HSD17B4 or HADH
   Evidence: PMID 10407780, 7775433

283. Phytanate- Coenzyme A Ligase (MAR03389), EC 6.2.1.24
   ATP + CoA + phytanic acid <-> AMP + PPi + 3(S)-Phytanoyl Coenzyme A  (peroxisome)
   Genes: SLC27A2
   Evidence: PMID 11356164

284. Phytanoyl Coenzyme A Dioxygenase (MAR03384), EC 1.14.11.18
   AKG + O2 + 3(S)-Phytanoyl Coenzyme A -> CO2 + succinate + 3(S)-2-Hydroxyphytanoyl Coenzyme A  (peroxisome)
   Genes: PHYH
   Evidence: PMID 8954107

285. RE3072X (MAR03385), EC 1.2.1.3
   3(S)-2-Hydroxyphytanoyl Coenzyme A <-> 2(S)-pristanal + formyl-CoA  (peroxisome)
   Genes: HACL1
   Evidence: PMID 10468558

286. Long-Chain-Aldehyde Dehydrogenase (MAR03386), EC 1.2.1.48
   2(S)-pristanal + H2O + NAD+ <-> 2 H+ + NADH + pristanic acid  (peroxisome)
   Evidence: PMID 11356164, 9662422

287. Long-Chain-Fatty-Acid- Coenzyme A Ligase (MAR03387), EC 6.2.1.3
   ATP + CoA + pristanic acid -> (2S)-pristanoyl-CoA + AMP + PPi  (peroxisome)
   Genes: ACSL4 or ACSL3 or SLC27A2 or ACSL1 or ACSL6 or ACSL5
   Evidence: PMID 11060359, 11356164 Closed in the default model.

288. Fatty Acid Activation (C15), Peroxisomal (MAR05183)
   ATP + CoA + pristanic acid -> AMP + PPi + Pristanoyl Coenzyme A  (peroxisome)
   Genes: SLC27A2
   Evidence: PMID 11591435, 10198260 Closed in the default model.

289. Peroxisomal Lumped Long Chain Fatty Acid Oxidation (MAR01600), EC 3.1.4.17
   3 CoA + 3 H2O + 3 NAD+ + 2 O2 + Pristanoyl Coenzyme A -> acetyl-CoA + 5 H+ + 2 H2O2 + 3 NADH + 2 propanoyl-CoA + 4,8-Dimethylnonanoyl Coenzyme A  (peroxisome)
   Genes: ACAA1 and ACOX3 and EHHADH and HSD17B4
   Evidence: PMID 11591435, 12814641, 15599942, 1679347, 7487879, 8188243

290. Carnitine Dimethyl Nonanoyl Transferase, Revsible, Peroxisomal (MAR00139), EC 2.3.1.7
   L-carnitine + 4,8-Dimethylnonanoyl Coenzyme A <-> CoA + 4,8-dimethylnonanoylcarnitine  (peroxisome)
   Genes: CROT or CRAT
   Evidence: PMID 15464416, 7829107

291. Peroxisomal Acyl Coenzyme A Thioesterase (MAR01674)
   H2O + Pristanoyl Coenzyme A -> CoA + H+ + pristanic acid  (peroxisome)
   Genes: ACOT2
   Evidence: PMID 10944470

292. Fatty Acid Beta Oxidation (C15Br->C13Br), Peroxisomal (MAR05184)
   CoA + H2O + NAD+ + O2 + Pristanoyl Coenzyme A -> 4,8,12-trimethyltridecanoyl-CoA + H+ + H2O2 + NADH + propanoyl-CoA  (peroxisome)
   Genes: ACAA1 and ACOX3 and EHHADH and HSD17B4
   Evidence: PMID 11591435 Closed in the default model.

293. Fatty Acid Beta Oxidation (C13Br->C11Br), Peroxisomal (MAR05108)
   4,8,12-trimethyltridecanoyl-CoA + CoA + H2O + NAD+ + O2 -> acetyl-CoA + H+ + H2O2 + NADH + 2,6,10-Trimethyl Undecanoyl Coenzyme A  (peroxisome)
   Genes: ACAA1 and ACOX3 and EHHADH and HSD17B4
   Evidence: PMID 11591435 Closed in the default model.

294. Fatty Acid Beta Oxidation (C11Br->C9Br), Peroxisomal (MAR05028)
   CoA + H2O + NAD+ + O2 + 2,6,10-Trimethyl Undecanoyl Coenzyme A -> H+ + H2O2 + NADH + propanoyl-CoA + 4,8-Dimethylnonanoyl Coenzyme A  (peroxisome)
   Genes: ACAA1 and ACOX3 and EHHADH and HSD17B4
   Evidence: PMID 11591435 Closed in the default model.

295. RE3110R (MAR03399), EC 3.3.2.9
   (6Z,9Z,12Z,15Z)-octadecatetraenoyl-CoA + H+ + malonyl-CoA -> CO2 + CoA + 3-keto-eicosa-8,11,14,17-all-cis-tetraenoyl-CoA  (endoplasmic reticulum)
   Genes: ELOVL5 or ELOVL1 or ELOVL6 or ELOVL2
   Evidence: PMID 10970790

296. RE3112R (MAR03401), EC 3.1.3.59
   H+ + NADPH + 3-keto-eicosa-8,11,14,17-all-cis-tetraenoyl-CoA <-> NADP+ + 3(S)-hydroxy-all-cis-8,11,14,17-eicosatetraenoyl-CoA  (endoplasmic reticulum)
   Genes: ELOVL1
   Evidence: PMID 10970790

297. RE3113R (MAR03402)
   3(S)-hydroxy-all-cis-8,11,14,17-eicosatetraenoyl-CoA <-> H2O + eicosa-(2E,8Z,11Z,14Z,17Z)-pentaenoyl-CoA  (endoplasmic reticulum)
   Genes: ELOVL1
   Evidence: PMID 10970790

298. RE3106R (MAR03395)
   H+ + NADPH + eicosa-(2E,8Z,11Z,14Z,17Z)-pentaenoyl-CoA <-> (8Z,11Z,14Z,17Z)-eicosatetraenoyl-CoA + NADP+  (endoplasmic reticulum)
   Genes: ELOVL1
   Evidence: PMID 10970790

299. RE3170R (MAR03500)
   (8Z,11Z,14Z,17Z)-eicosatetraenoyl-CoA + H+ + malonyl-CoA -> CO2 + CoA + 3-oxo-docosa-10,13,16,19-all-cis-tetraenoyl-CoA  (endoplasmic reticulum)
   Genes: ELOVL5 or ELOVL1 or ELOVL6 or ELOVL2
   Evidence: PMID 10970790

300. RE3171R (MAR03502), EC 6.2.1.3
   H+ + NADPH + 3-oxo-docosa-10,13,16,19-all-cis-tetraenoyl-CoA <-> NADP+ + 3(S)-hydroxy-docosa-10,13,16,19-all-cis-tetraenoyl-CoA  (endoplasmic reticulum)
   Genes: ELOVL1
   Evidence: PMID 10970790

301. RE3172R (MAR03504)
   3(S)-hydroxy-docosa-10,13,16,19-all-cis-tetraenoyl-CoA <-> H2O + trans,cis,cis,cis,cis-2,10,13,16,19-docosapentaenoyl-CoA  (endoplasmic reticulum)
   Genes: ELOVL1
   Evidence: PMID 10970790

302. RE3169R (MAR03499), EC 1.1.1.35
   H+ + NADPH + trans,cis,cis,cis,cis-2,10,13,16,19-docosapentaenoyl-CoA <-> 10,13,16,19-docosatetraenoyl-CoA + NADP+  (endoplasmic reticulum)
   Genes: ELOVL1
   Evidence: PMID 10970790

303. RE3174R (MAR03516)
   10,13,16,19-docosatetraenoyl-CoA + H+ + malonyl-CoA -> CO2 + CoA + 3-oxo-tetracosa-12,15,18,21-all-cis-tetraenoyl-CoA  (endoplasmic reticulum)
   Genes: ELOVL5 or ELOVL1 or ELOVL6 or ELOVL2
   Evidence: PMID 10970790

304. RE3175R (MAR03518)
   H+ + NADPH + 3-oxo-tetracosa-12,15,18,21-all-cis-tetraenoyl-CoA <-> NADP+ + 3(S)-hydroxy-tetracosa-12,15,18,21-all-cis-tetraenoyl-CoA  (endoplasmic reticulum)
   Genes: ELOVL1
   Evidence: PMID 10970790